One subsystem of 260223_iJN1463_updated_6 (AzizBenA/iJN1463_plastic_producer), a genome-scale metabolic model of Pseudomonas putida KT2440: 14 reactions and 20 genes.
The model file names no subsystems; reactions are grouped by the subsystem or pathway that their identifiers have in BiGG, VMH, KEGG or MetaCyc, so a group may be only a fragment of its pathway.

- D-Glycerate 2-phosphate ⇌ H2O + Phosphoenolpyruvate in the cytosol. Enolase (EC 4.2.1.11), encoded by eno.
- ADP + H+ + Phosphoenolpyruvate → ATP + Pyruvate in the cytosol. Pyruvate kinase (EC 2.7.1.40), encoded by pyk or pykA.
- CoA + NAD+ + Pyruvate → Acetyl-CoA + CO2 + NADH in the cytosol. Pyruvate dehydrogenase (EC 1.8.1.4, 1.2.1.51, 1.2.4.1, 2.3.1.12), encoded by (aceE and aceF and lpdG) or (aceE and aceF and lpd).
- ATP + H2O + Pyruvate → AMP + 2 H+ + Phosphoenolpyruvate + Phosphate in the cytosol. Phosphoenolpyruvate synthase (EC 2.7.9.2), encoded by ppsA.
- D-Fructose 1,6-bisphosphate ⇌ Dihydroxyacetone phosphate + Glyceraldehyde 3-phosphate in the cytosol. Fructose-bisphosphate aldolase (EC 4.1.2.13), encoded by fba.
- Dihydroxyacetone phosphate ⇌ Glyceraldehyde 3-phosphate in the cytosol. Triose-phosphate isomerase (EC 5.3.1.1), encoded by tpiA.
- Glyceraldehyde 3-phosphate + NAD+ + Phosphate ⇌ 3-Phospho-D-glyceroyl phosphate + H+ + NADH in the cytosol. Glyceraldehyde-3-phosphate dehydrogenase (EC 1.2.1.12, 1.2.1.59), encoded by gapA or gapB.
- 3-Phospho-D-glycerate + ATP ⇌ 3-Phospho-D-glyceroyl phosphate + ADP in the cytosol. Phosphoglycerate kinase (EC 2.7.2.3), encoded by pgk.
- 3-Phospho-D-glyceroyl phosphate + H+ + NADPH ⇌ Glyceraldehyde 3-phosphate + NADP+ + Phosphate in the cytosol. Glyceraldehyde-3-phosphate dehydrogenase (NAD(P)+) (phosphorylating) (EC 1.2.1.13, 1.2.1.59), encoded by PP_0665 or PP_3443.
- D-Fructose 1,6-bisphosphate + H2O → D-Fructose 6-phosphate + Phosphate in the cytosol. Fructose-bisphosphatase (EC 3.1.3.11), encoded by fbp.
- D-Glucose 6-phosphate ⇌ D-Fructose 6-phosphate in the cytosol. Glucose-6-phosphate isomerase (EC 5.3.1.9), encoded by pgi-I or pgi-II.
- ATP + D-Glucose 1-phosphate + H+ → ADPglucose + Diphosphate in the cytosol. Glucose-1-phosphate adenylyltransferase (EC 2.7.7.27), no gene assigned.
- ATP + D-Glucose → ADP + D-Glucose 6-phosphate + H+ in the cytosol. Hexokinase (D-glucose:ATP) (EC 2.7.1.1, 2.7.1.2), encoded by glk.
- D-Glycerate 2-phosphate ⇌ 3-Phospho-D-glycerate in the cytosol. Phosphoglycerate mutase (EC 5.4.2.1, 5.4.2.11, 5.4.2.12), encoded by gpmI.

Subsystem: Glycolysis / Gluconeogenesis